One subsystem of Path2Models BMID000000141062, a genome-scale metabolic model of Klebsiella pneumoniae subsp. pneumoniae (strain HS11286): 2 reactions and 4 genes.
The model assigns no subsystems; reactions are grouped by the KEGG pathway of their KEGG reaction, so a group may be only a fragment of its pathway. Arrows are two-way because the pipeline did not curate directions.

1. D-alanine:D-alanine ligase (ADP-forming), EC 6.3.2.4
   H(+) + D-alanyl-D-alanine + ADP + phosphate <=> 2 D-alanine zwitterion + ATP  (intracellular)
   Genes: KPHS_08130 or KPHS_10610

2. alanine racemase, EC 5.1.1.1
   D-alanine zwitterion <=> L-alanine zwitterion  (intracellular)
   Genes: KPHS_02770 or KPHS_33190

Subsystem: D-Alanine metabolism